One subsystem of Path2Models BMID000000140369, a genome-scale metabolic model of Photobacterium profundum SS9: 4 reactions and 3 genes.
The model assigns no subsystems; reactions are grouped by the KEGG pathway of their KEGG reaction, so a group may be only a fragment of its pathway. Arrows are two-way because the pipeline did not curate directions.

1. Glutathione: 15-HPETE oxidoreductase, EC 1.11.1.9
   15(S)-HPETE(1-) + 2 glutathione ⇌ glutathione disulfide(2-) + H2O + 15(S)-HETE(1-)  (intracellular)
   Genes: PBPRB1182

2. Glutathione: 5-HPETE oxidoreductase, EC 1.11.1.9
   2 glutathione + 5(S)-HPTE ⇌ glutathione disulfide(2-) + H2O + 5-hydroxy-6E,8Z,11Z,14Z-icosatetraenoate  (intracellular)
   Genes: PBPRB1182

3. Phosphatidylcholine 2-acylhydrolase, EC 3.1.1.4
   arachidonate + 1-acylglycerophosphocholine ⇌ a 1,2-diacyl-sn-glycero-3-phosphocholine + H2O  (intracellular)
   Genes: PBPRA1301

4. (5-Glutamyl)-peptide:amino-acid 5-glutamyltransferase, EC 2.3.2.2
   H(+) + an L-amino acid + leukotriene C4 ⇌ 5-L-glutamyl amino acid + leukotriene D4  (intracellular)
   Genes: PBPRA3512

Subsystem: Arachidonic acid metabolism